workspaceWorkingMsiModel25Aug (franciscozorrilla/Chalmers-iGEM2018): Galactose metabolism
Organism: an organism or community that the file does not name
18 reactions and 28 genes.

1. HMR_4303, EC 3.2.1.10, 3.2.1.20, 3.2.1.48
   H2O + sucrose -> fructose + glucose  (system)
   Genes: SI or GAA or GANC or MGAM

2. HMR_4832, EC 3.2.1.23
   3-keto-beta-D-galactose + glucose <-> 3-ketolactose + H2O  (system)
   Genes: LCT or GLB1L or GLB1

3. Lactose: (Acceptor) 3-Oxidoreductase (HMR_4831), EC 1.1.99.13
   lactose + NAD+ <-> 3-ketolactose + H+ + NADH  (system)

4. HMR_7674, EC 2.4.1.22
   glucose + UDP-galactose -> lactose + UDP  (system)
   Genes: B4GALT1 or B4GALT2 or LALBA

5. HMR_4415, EC 3.2.1.108, 3.2.1.23
   H2O + lactose -> galactose + glucose  (system)
   Genes: LCT or GLB1L or GLB1 or LCT

6. HMR_4130, EC 2.7.1.6
   ATP + galactose -> ADP + alpha-D-galactose-1-phosphate  (system)
   Genes: GALK1 or GALK2

7. HMR_4131, EC 2.7.7.12
   glucose-1-phosphate + UDP-galactose <-> alpha-D-galactose-1-phosphate + UDP-glucose  (system)
   Genes: GALT

8. HMR_8767, EC 2.7.7.12
   alpha-D-galactose-1-phosphate + UTP -> PPi + UDP-galactose  (system)
   Genes: GALT

9. HMR_4128, EC 5.1.3.2
   UDP-galactose <-> UDP-glucose  (system)
   Genes: GALE

10. HMR_4132, EC 2.7.7.12
   galactose-1-phosphate + UDP-glucose -> glucose-1-phosphate + UDP-galactose  (system)
   Genes: GALT

11. HMR_3944, EC 2.7.7.9
   glucose-1-phosphate + UTP -> PPi + UDP-glucose  (system)
   Genes: UGP2 or UGP1

12. HMR_4414, EC 2.7.1.6
   ATP + galactose -> ADP + galactose-1-phosphate  (system)
   Genes: GALK1 or GALK2 or FAM227B

13. HMR_8766, EC 1.1.1.21
   galactose + H+ + NADPH <-> galactitol + NADP+  (system)
   Genes: AKR1B1 or AKR1B10

14. HMR_4416, EC 3.2.1.22, 3.2.1.23
   galactosylglycerol + H2O -> galactose + glycerol  (system)
   Genes: GLA or GLB1 or RPL36A

15. Ketohexokinase (HMR_8761), EC 2.7.1.3
   ATP + D-tagatose -> ADP + D-tagatose-6-phosphate  (system)
   Genes: KHK

16. HMR_4774, EC 2.7.1.11
   CDP + tagatose-1,6-bisphosphate <-> CTP + D-tagatose-6-phosphate  (system)
   Genes: PFKP or PFKL or PFKM

17. HMR_4775, EC 2.7.1.11
   D-tagatose-6-phosphate + ITP <-> IDP + tagatose-1,6-bisphosphate  (system)
   Genes: PFKP or PFKL or PFKM

18. Fructose-Bisphosphate Aldolase (HMR_8762), EC 4.1.2.13
   D-tagatose-6-phosphate <-> DHAP + glyceraldehyde  (system)
   Genes: ALDOC or ALDOB or ALDOA

Genes: UGP2, UGP1, GALE, GALK1, GALK2, GALT, SI, GAA, GANC, MGAM, FAM227B, LCT, GLB1L, GLB1, GLA, RPL36A, PFKP, PFKL, PFKM, B4GALT1, B4GALT2, LALBA, KHK, ALDOC, ALDOB, ALDOA, AKR1B1, AKR1B10